One subsystem of akk_GCF_026072915.1 (Zhangjyfree/fast-mic-manuscript), a genome-scale metabolic model of an organism or community that the file does not name: 5 reactions and 1 gene.

1. GTP 7,8-8,9-dihydrolase, EC 3.5.4.16
   H2O + GTP => 2 H+ + Formate + 7,8-Dihydroneopterin 3'-triphosphate  (cytosol)
   Genes: NZ_AP025943_1_1859

2. formamidopyrimidine nucleoside triphosphate amidohydrolase, EC 3.5.4.16
   H2O + Formamidopyrimidine nucleoside triphosphate <=> H+ + Formate + 2,5-Diaminopyrimidine nucleoside triphosphate  (cytosol)
   Genes: NZ_AP025943_1_1859

3. 2,5-Diaminopyrimidine nucleoside triphosphate mutase, EC 3.5.4.16
   2,5-Diaminopyrimidine nucleoside triphosphate <=> 2,5-Diamino-6-(5'-triphosphoryl-3',4'-trihydroxy-2'-oxopentyl)- amino-4-oxopyrimidine  (cytosol)
   Genes: NZ_AP025943_1_1859

4. 2-Amino-4-hydroxy-6-(erythro-1,2,3-trihydroxypropyl) dihydropteridine triphosphate hydrolase, EC 3.5.4.16
   2,5-Diamino-6-(5'-triphosphoryl-3',4'-trihydroxy-2'-oxopentyl)- amino-4-oxopyrimidine => H2O + 7,8-Dihydroneopterin 3'-triphosphate  (cytosol)
   Genes: NZ_AP025943_1_1859

5. GTP 8,9-hydrolase, EC 3.5.4.16
   H2O + GTP => H+ + Formamidopyrimidine nucleoside triphosphate  (cytosol)
   Genes: NZ_AP025943_1_1859

Subsystem: threo-tetrahydrobiopterin biosynthesis